Cardiolipin Biosynthesis CL(18:2(9Z,12Z)/16:0/20:3(11Z,14Z,17Z)/18:1(9Z)) (SMP0216941)

Organism: Homo sapiens
Category: Metabolic

Description
Cardiolipin (CL) is an important component of the inner mitochondrial membrane where it constitutes about 20% of the total lipid composition. It is essential for the optimal function of numerous enzymes that are involved in mitochondrial energy metabolism (Wikipedia). Cardiolipin biosynthesis occurs mainly in the mitochondria, but there also exists an alternative synthesis route for CDP-diacylglycerol that takes place in the endoplasmic reticulum. This second route may supplement this pathway. All membrane-localized enzymes are coloured dark green in the image. First, dihydroxyacetone phosphate (or glycerone phosphate) from glycolysis is used by the cytosolic enzyme glycerol-3-phosphate dehydrogenase [NAD(+)] to synthesize sn-glycerol 3-phosphate. Second, the mitochondrial outer membrane enzyme glycerol-3-phosphate acyltransferase esterifies an acyl-group to the sn-1 position of sn-glycerol 3-phosphate to form 1-acyl-sn-glycerol 3-phosphate (lysophosphatidic acid or LPA). Third, the enzyme 1-acyl-sn-glycerol-3-phosphate acyltransferase converts LPA into phosphatidic acid (PA or 1,2-diacyl-sn-glycerol 3-phosphate) by esterifying an acyl-group to the sn-2 position of the glycerol backbone. PA is then transferred to the inner mitochondrial membrane to continue cardiolipin synthesis. Fourth, magnesium-dependent phosphatidate cytidylyltransferase catalyzes the conversion of PA into CDP-diacylglycerol. Fifth, CDP-diacylglycerol--glycerol-3-phosphate 3-phosphatidyltransferase synthesizes phosphatidylglycerophosphate (PGP). Sixth, phosphatidylglycerophosphatase and protein-tyrosine phosphatase dephosphorylates PGP to form phosphatidylglycerol (PG). Last, cardiolipin synthase catalyzes the synthesis of cardiolipin by transferring a phosphatidyl group from a second CDP-diacylglycerol to PG. It requires a divalent metal cation cofactor.

References
PMID 16678169, PMID 21173190, PMID 22409430, PMID 16460752, PMID 24549054, PMID 7772607, PMID 14702039, PMID 17974005